A KEGG organism pathway
Organism: Aquabacterium olei (Prokaryotes > Bacteria > Betaproteobacteria > Aquabacterium) (part 7 of 7)
Genes are placed on KEGG's reference pathway by orthology. The organism may not use every step.

[Further reactions]
myo-Inositol 4-phosphate <=> myo-Inositol. myo-Inositol 4-phosphate + H2O <=> myo-Inositol + Orthophosphate (R01186, EC 3.1.3.25). Catalysed by myo-inositol-1(or 4)-monophosphatase: DEH84_09800.
4-Aminobutyraldehyde <=> 4-Aminobutanoate. 4-Aminobutyraldehyde + NADP+ + H2O <=> 4-Aminobutanoate + NADPH + H+ (R01986, EC 1.2.1.3). Catalysed by aldehyde dehydrogenase (NAD+): DEH84_04290.
4-Aminobutyraldehyde <=> 4-Aminobutanoate. 4-Aminobutyraldehyde + NAD+ + H2O <=> 4-Aminobutanoate + NADH + H+ (R02549, EC 1.2.1.3, 1.2.1.-). Catalysed by aldehyde dehydrogenase (NAD+): DEH84_04290; 4-guanidinobutyraldehyde dehydrogenase / NAD-dependent aldehyde dehydrogenase: DEH84_16845.
5-Hydroxy-N-formylkynurenine <=> 5-Hydroxykynurenine. 5-Hydroxy-N-formylkynurenine + H2O <=> 5-Hydroxykynurenine + Formate (R04911, EC 3.5.1.9). Catalysed by arylformamidase: DEH84_06645.
3,4-Dihydroxymandelaldehyde <=> 3,4-Dihydroxyphenylethyleneglycol. 3,4-Dihydroxyphenylethyleneglycol + NAD+ <=> 3,4-Dihydroxymandelaldehyde + NADH + H+ (R04880, EC 1.1.1.1). Catalysed by S-(hydroxymethyl)glutathione dehydrogenase / alcohol dehydrogenase: DEH84_16445; alcohol dehydrogenase: DEH84_02685.
Creatinine <=> N-Methylhydantoin. Creatinine + H2O <=> N-Methylhydantoin + Ammonia (R02922, EC 3.5.4.21). Catalysed by cytosine/creatinine deaminase: DEH84_13090.
L-Glutamate 5-semialdehyde <=> L-Glutamate. L-Glutamate 5-semialdehyde + NAD+ + H2O <=> L-Glutamate + NADH + H+ (R00245, EC 1.2.1.88). Catalysed by RHH-type transcriptional regulator, proline utilization regulon repressor / proline dehydrogenase / delta 1-pyrroline-5-carboxylate dehydrogenase: putA.
UDP-L-arabinose <=> UDP-L-arabinofuranose (R09009, EC 5.4.99.9). Catalysed by UDP-galactopyranose mutase: glf.
sn-Glycerol 3-phosphate <=> Glycerone phosphate. sn-Glycerol 3-phosphate + NAD+ <=> Glycerone phosphate + NADH + H+ (R00842, EC 1.1.1.94). Catalysed by glycerol-3-phosphate dehydrogenase (NAD(P)+): DEH84_14935.
sn-Glycerol 3-phosphate <=> Glycerone phosphate. sn-Glycerol 3-phosphate + NADP+ <=> Glycerone phosphate + NADPH + H+ (R00844, EC 1.1.1.94). Catalysed by glycerol-3-phosphate dehydrogenase (NAD(P)+): DEH84_14935.
sn-Glycerol 3-phosphate <=> Glycerol. ATP + Glycerol <=> ADP + sn-Glycerol 3-phosphate (R00847, EC 2.7.1.30). Catalysed by glycerol kinase: glpK (DEH84_18185).
sn-Glycerol 3-phosphate <=> Glycerone phosphate. sn-Glycerol 3-phosphate + FAD <=> Glycerone phosphate + FADH2 (R00848, EC 1.1.5.3). Catalysed by glycerol-3-phosphate dehydrogenase: DEH84_16780, DEH84_18180.
sn-Glycerol 3-phosphate <=> 1-Acyl-sn-glycerol 3-phosphate. Acyl phosphate + sn-Glycerol 3-phosphate <=> 1-Acyl-sn-glycerol 3-phosphate + Orthophosphate (R12241, EC 2.3.1.275). Catalysed by acyl phosphate:glycerol-3-phosphate acyltransferase: DEH84_09920.
1-Organyl-2-lyso-sn-glycero-3-phosphocholine <=> 1-Radyl-2-acyl-sn-glycero-3-phosphocholine. 1-Radyl-2-acyl-sn-glycero-3-phosphocholine + H2O <=> 1-Organyl-2-lyso-sn-glycero-3-phosphocholine + Carboxylate (R07387, EC 3.1.1.4). Catalysed by phospholipase A1/A2: DEH84_16145.
Ethanolamine <=> Acetaldehyde. Ethanolamine <=> Acetaldehyde + Ammonia (R00749, EC 4.3.1.7). Catalysed by ethanolamine ammonia-lyase large subunit: DEH84_00370; ethanolamine ammonia-lyase small subunit: DEH84_00375.
CDP-diacylglycerol <=> Phosphatidylglycerophosphate. CDP-diacylglycerol + sn-Glycerol 3-phosphate <=> CMP + Phosphatidylglycerophosphate (R01801, EC 2.7.8.5). Catalysed by CDP-diacylglycerol---glycerol-3-phosphate 3-phosphatidyltransferase: pgsA (DEH84_06760).
Phosphatidylglycerophosphate <=> Phosphatidylglycerol. Phosphatidylglycerophosphate + H2O <=> Phosphatidylglycerol + Orthophosphate (R02029, EC 3.1.3.27). Catalysed by phosphatidylglycerophosphatase A: DEH84_17040.
CDP-diacylglycerol + Phosphatidylglycerol <=> Cardiolipin. Phosphatidylglycerol + CDP-diacylglycerol <=> Cardiolipin + CMP (R02030, EC 2.7.8.41). Catalysed by cardiolipin synthase (CMP-forming): pgsA.
Cardiolipin <=> Phosphatidylglycerol. 2 Phosphatidylglycerol <=> Cardiolipin + Glycerol (R07390, EC 2.7.8.-). Catalysed by cardiolipin synthase A/B: DEH84_01095, DEH84_12515.
D-Glucose 6-phosphate <=> D-Glucose. ATP + D-Glucose <=> ADP + D-Glucose 6-phosphate (R00299, EC 2.7.1.2). Catalysed by glucokinase: DEH84_11860, DEH84_11885.
D-Glucose 6-phosphate <=> D-Fructose 6-phosphate (R00771, EC 5.3.1.9). Catalysed by glucose-6-phosphate isomerase: DEH84_03455.
Cys-Gly <=> Glycine + L-Cysteine. Cys-Gly + H2O <=> L-Cysteine + Glycine (R00899, EC 3.4.11.1, 3.4.11.2, 3.4.13.-). Catalysed by leucyl aminopeptidase: DEH84_11705; aminopeptidase N: DEH84_12070; dipeptidase D: DEH84_00485.
Glutathione <=> R-S-Glutathione. RX + Glutathione <=> Halide + R-S-Glutathione (R03522, EC 2.5.1.18). Catalysed by glutathione S-transferase: DEH84_02295, DEH84_04420, DEH84_04885, DEH84_11565, DEH84_16800.
R-S-Cysteinylglycine <=> S-Substituted L-cysteine. R-S-Cysteinylglycine + H2O <=> S-Substituted L-cysteine + Glycine (R04951, EC 3.4.11.1, 3.4.11.2, 3.4.13.-). Catalysed by leucyl aminopeptidase: DEH84_11705; aminopeptidase N: DEH84_12070; dipeptidase D: DEH84_00485.
Glutathione disulfide <=> Glutathione. Hydrogen peroxide + 2 Glutathione <=> Glutathione disulfide + 2 H2O (R00274, EC 1.11.1.9). Catalysed by glutathione peroxidase: DEH84_14950, DEH84_16640.
Glutathione disulfide <=> Glutathione. 2 Glutathione + ROOH <=> Glutathione disulfide + H2O + ROH (R12578, EC 1.11.1.27). Catalysed by glutaredoxin/glutathione-dependent peroxiredoxin: DEH84_00965.
Nitroalkane <=> Nitrite. Ethylnitronate + Oxygen + Reduced FMN <=> Acetaldehyde + Nitrite + FMN + H2O (R00025, EC 1.13.12.16). Catalysed by nitronate monooxygenase: DEH84_10085, DEH84_12980, DEH84_18175.
Peptide <=> L-Proline. Peptide + H2O <=> L-Proline + Peptide (R00135, EC 3.4.11.5). Catalysed by proline iminopeptidase: DEH84_11990.
4-Hydroxy-2-oxoglutarate <=> Glyoxylate. 4-Hydroxy-2-oxoglutarate <=> Pyruvate + Glyoxylate (R00470, EC 4.1.3.42). Catalysed by 2-dehydro-3-deoxyphosphogluconate aldolase / (4S)-4-hydroxy-2-oxoglutarate aldolase: DEH84_11880.
L-Asparagine <=> L-Aspartate. L-Asparagine + H2O <=> L-Aspartate + Ammonia (R00485, EC 3.5.1.1, 3.5.1.38). Catalysed by L-asparaginase: DEH84_11590; glutamin-(asparagin-)ase: DEH84_13150.
Formamide <=> Ammonia. Formamide + H2O <=> Formate + Ammonia (R00524, EC 3.5.1.49). Catalysed by formamidase: DEH84_04020.
Nitrile <=> Ammonia. Nitrile + 2 H2O <=> Carboxylate + Ammonia (R00540, EC 3.5.5.1). Catalysed by nitrilase: DEH84_18515.
ITP <=> IMP. ITP + H2O <=> IMP + Diphosphate (R00720, EC 3.6.1.66). Catalysed by XTP/dITP diphosphohydrolase: DEH84_13550.
ITP <=> IDP. ATP + IDP <=> ADP + ITP (R00722, EC 2.7.4.6). Catalysed by nucleoside-diphosphate kinase: DEH84_07645.
Ethanol <=> Acetaldehyde. Ethanol + NADP+ <=> Acetaldehyde + NADPH + H+ (R00746, EC 1.1.1.2). Catalysed by alcohol/geraniol dehydrogenase (NADP+): DEH84_10405.
Ethanol <=> Acetaldehyde. Ethanol + NAD+ <=> Acetaldehyde + NADH + H+ (R00754, EC 1.1.1.1). Catalysed by S-(hydroxymethyl)glutathione dehydrogenase / alcohol dehydrogenase: DEH84_16445; alcohol dehydrogenase: DEH84_02685.
ADP-ribose <=> D-Ribose 5-phosphate. ADP-ribose + H2O <=> AMP + D-Ribose 5-phosphate (R01054, EC 3.6.1.13, 3.6.1.-). Catalysed by ADP-ribose diphosphatase: DEH84_11155.
O-Acetyl-L-homoserine <=> L-Homocysteine. O-Acetyl-L-homoserine + Hydrogen sulfide <=> L-Homocysteine + Acetate (R01287, EC 2.5.1.49). Catalysed by O-acetylhomoserine (thiol)-lyase: DEH84_14635.
Acyl-[acyl-carrier protein] <=> trans-2,3-Dehydroacyl-[acyl-carrier protein]. Acyl-[acyl-carrier protein] + NADP+ <=> trans-2,3-Dehydroacyl-[acyl-carrier protein] + NADPH + H+ (R01404, EC 1.3.1.10). Catalysed by enoyl-[acyl-carrier protein] reductase I: DEH84_06680, DEH84_17970.
5-Methylcytosine <=> Thymine. 5-Methylcytosine + H2O <=> Thymine + Ammonia (R01411, EC 3.5.4.1). Catalysed by cytosine/creatinine deaminase: DEH84_13090.
Cob(I)alamin <=> Cobamide coenzyme. ATP + Cob(I)alamin <=> Triphosphate + Cobamide coenzyme (R01492, EC 2.5.1.17). Catalysed by cob(I)alamin adenosyltransferase: cobO.
Deoxycytidine <=> dCMP. dCMP + H2O <=> Deoxycytidine + Orthophosphate (R01664, EC 3.1.3.5, 3.1.3.89). Catalysed by 5'-nucleotidase: DEH84_15830, DEH84_16225; 5'/3'-nucleotidase: DEH84_05810; 5'-deoxynucleotidase: DEH84_06370.
Pyridoxal <=> Pyridoxamine. Pyridoxamine + H2O + Oxygen <=> Pyridoxal + Ammonia + Hydrogen peroxide (R01710, EC 1.4.3.5). Catalysed by pyridoxamine 5'-phosphate oxidase: pdxH.
Pyridoxal <=> Pyridoxine. Pyridoxine + Oxygen <=> Pyridoxal + Hydrogen peroxide (R01711, EC 1.4.3.5). Catalysed by pyridoxamine 5'-phosphate oxidase: pdxH.
(R)-S-Lactoylglutathione <=> (R)-Lactate. (R)-S-Lactoylglutathione + H2O <=> Glutathione + (R)-Lactate (R01736, EC 3.1.2.6). Catalysed by hydroxyacylglutathione hydrolase: gloB (DEH84_09700), DEH84_16375.
O-Acetyl-L-homoserine <=> L-Homoserine. Acetyl-CoA + L-Homoserine <=> CoA + O-Acetyl-L-homoserine (R01776, EC 2.3.1.31). Catalysed by homoserine O-acetyltransferase/O-succinyltransferase: DEH84_02285, DEH84_16255.
Quinate <=> 3-Dehydroquinate. Quinate + NAD+ <=> 3-Dehydroquinate + NADH + H+ (R01872, EC 1.1.1.24). Catalysed by quinate/shikimate dehydrogenase (NAD+): DEH84_10705.
O-Acetyl-L-homoserine <=> L-Homocysteine. O-Acetyl-L-homoserine + Thiosulfate + Thioredoxin + H+ <=> L-Homocysteine + Sulfite + Thioredoxin disulfide + Acetate (R02026). Catalysed by O-acetylhomoserine (thiol)-lyase: DEH84_14635.
Imidazole-4-acetaldehyde <=> Imidazole-4-acetate. Imidazole-4-acetaldehyde + NAD+ + H2O <=> Imidazole-4-acetate + NADH + H+ (R04065, EC 1.2.1.3). Catalysed by aldehyde dehydrogenase (NAD+): DEH84_04290.
Arachidonate <=> Phosphatidylcholine. Phosphatidylcholine + H2O <=> 1-Acyl-sn-glycero-3-phosphocholine + Arachidonate (R01317, EC 3.1.1.4). Catalysed by phospholipase A1/A2: DEH84_16145.
Nicotinamide-beta-riboside <=> Nicotinamide D-ribonucleotide. Nicotinamide D-ribonucleotide + H2O <=> Nicotinamide-beta-riboside + Orthophosphate (R02323, EC 3.1.3.5). Catalysed by 5'-nucleotidase: DEH84_15830, DEH84_16225; 5'/3'-nucleotidase: DEH84_05810.
Nicotinamide D-ribonucleotide <=> NAD+. ATP + Nicotinamide D-ribonucleotide <=> Diphosphate + NAD+ (R00137, EC 2.7.7.18). Catalysed by nicotinate-nucleotide adenylyltransferase: nadD.
Nicotinamide D-ribonucleotide <=> Nicotinate D-ribonucleotide. Nicotinamide D-ribonucleotide + H2O <=> Nicotinate D-ribonucleotide + Ammonia (R02322, EC 3.5.1.42). Catalysed by nicotinamide-nucleotide amidase: DEH84_17035.
Deoxyuridine <=> dUMP. dUMP + H2O <=> Deoxyuridine + Orthophosphate (R02102, EC 3.1.3.5, 3.1.3.89). Catalysed by 5'-nucleotidase: DEH84_15830, DEH84_16225; 5'/3'-nucleotidase: DEH84_05810; 5'-deoxynucleotidase: DEH84_06370.
Deoxyuridine <=> Uracil. Deoxyuridine + Orthophosphate <=> Uracil + 2-Deoxy-D-ribose 1-phosphate (R02484, EC 2.4.2.4). Catalysed by thymidine phosphorylase: DEH84_08995.
(R)-S-Lactoylglutathione <=> Methylglyoxal. (R)-S-Lactoylglutathione <=> Glutathione + Methylglyoxal (R02530, EC 4.4.1.5). Catalysed by lactoylglutathione lyase: gloA (DEH84_11105).
beta-D-Fructose 6-phosphate <=> alpha-D-Glucose 6-phosphate. alpha-D-Glucose 6-phosphate <=> beta-D-Fructose 6-phosphate (R02740, EC 5.3.1.9). Catalysed by glucose-6-phosphate isomerase: DEH84_03455.
3-Oxoacyl-[acyl-carrier protein] <=> (3R)-3-Hydroxyacyl-[acyl-carrier protein]. (3R)-3-Hydroxyacyl-[acyl-carrier protein] + NADP+ <=> 3-Oxoacyl-[acyl-carrier protein] + NADPH + H+ (R02767, EC 1.1.1.100). Catalysed by 3-oxoacyl-[acyl-carrier protein] reductase: fabG, DEH84_09315, DEH84_14450.
(3R)-3-Hydroxyacyl-[acyl-carrier protein] <=> trans-2,3-Dehydroacyl-[acyl-carrier protein]. (3R)-3-Hydroxyacyl-[acyl-carrier protein] <=> trans-2,3-Dehydroacyl-[acyl-carrier protein] + H2O (R10208, EC 4.2.1.59). Catalysed by 3-hydroxyacyl-[acyl-carrier-protein] dehydratase: fabZ.
UDP-N-acetylmuramoyl-L-alanine <=> UDP-N-acetylmuramoyl-L-alanyl-D-glutamate. ATP + UDP-N-acetylmuramoyl-L-alanine + D-Glutamate <=> ADP + Orthophosphate + UDP-N-acetylmuramoyl-L-alanyl-D-glutamate (R02783, EC 6.3.2.9). Catalysed by UDP-N-acetylmuramoylalanine--D-glutamate ligase: murD (DEH84_15420).
UDP-N-acetylmuramoyl-L-alanyl-gamma-D-glutamyl-L-lysine <=> UDPMurNAc(oyl-L-Ala-D-gamma-Glu-L-Lys-D-Ala-D-Ala). ATP + UDP-N-acetylmuramoyl-L-alanyl-gamma-D-glutamyl-L-lysine + D-Alanyl-D-alanine <=> ADP + Orthophosphate + UDPMurNAc(oyl-L-Ala-D-gamma-Glu-L-Lys-D-Ala-D-Ala) (R04573, EC 6.3.2.10). Catalysed by UDP-N-acetylmuramoyl-tripeptide--D-alanyl-D-alanine ligase: DEH84_15430.
UDPMurNAc(oyl-L-Ala-D-gamma-Glu-L-Lys-D-Ala-D-Ala) <=> MurAc(oyl-L-Ala-D-gamma-Glu-L-Lys-D-Ala-D-Ala)-diphospho-undecaprenol. UDPMurNAc(oyl-L-Ala-D-gamma-Glu-L-Lys-D-Ala-D-Ala) + di-trans,poly-cis-Undecaprenyl phosphate <=> UMP + MurAc(oyl-L-Ala-D-gamma-Glu-L-Lys-D-Ala-D-Ala)-diphospho-undecaprenol (R05629, EC 2.7.8.13). Catalysed by phospho-N-acetylmuramoyl-pentapeptide-transferase: DEH84_15425.
MurAc(oyl-L-Ala-D-gamma-Glu-L-Lys-D-Ala-D-Ala)-diphospho-undecaprenol <=> Undecaprenyl-diphospho-N-acetylmuramoyl-(N-acetylglucosamine)-L-alanyl-gamma-D-glutamyl-L-lysyl-D-alanyl-D-alanine. MurAc(oyl-L-Ala-D-gamma-Glu-L-Lys-D-Ala-D-Ala)-diphospho-undecaprenol + UDP-N-acetyl-alpha-D-glucosamine <=> Undecaprenyl-diphospho-N-acetylmuramoyl-(N-acetylglucosamine)-L-alanyl-gamma-D-glutamyl-L-lysyl-D-alanyl-D-alanine + UDP (R05662, EC 2.4.1.227). Catalysed by UDP-N-acetylglucosamine--N-acetylmuramyl-(pentapeptide) pyrophosphoryl-undecaprenol N-acetylglucosamine transferase: murG.
XTP <=> Xanthosine 5'-phosphate. XTP + H2O <=> Xanthosine 5'-phosphate + Diphosphate (R02720, EC 3.6.1.66). Catalysed by XTP/dITP diphosphohydrolase: DEH84_13550.
Pantetheine <=> Pantetheine 4'-phosphate. ATP + Pantetheine <=> ADP + Pantetheine 4'-phosphate (R02971, EC 2.7.1.33). Catalysed by type III pantothenate kinase: DEH84_07555.
UDP-N-acetylmuramoyl-L-alanine <=> UDP-N-acetylmuramate. ATP + UDP-N-acetylmuramate + L-Alanine <=> ADP + Orthophosphate + UDP-N-acetylmuramoyl-L-alanine (R03193, EC 6.3.2.8). Catalysed by UDP-N-acetylmuramate--alanine ligase: DEH84_15405.
4-Trimethylammoniobutanal <=> 4-Trimethylammoniobutanoate. 4-Trimethylammoniobutanal + NAD+ + H2O <=> 4-Trimethylammoniobutanoate + NADH + H+ (R03283, EC 1.2.1.3). Catalysed by aldehyde dehydrogenase (NAD+): DEH84_04290.
2-Carboxy-2,5-dihydro-5-oxofuran-2-acetate <=> 3-Carboxy-cis,cis-muconate (R03307, EC 5.5.1.2). Catalysed by 3-carboxy-cis,cis-muconate cycloisomerase: pcaB (DEH84_10740).
3-Carboxy-cis,cis-muconate <=> 3,4-Dihydroxybenzoate. 3,4-Dihydroxybenzoate + Oxygen <=> 3-Carboxy-cis,cis-muconate (R01631, EC 1.13.11.3). Catalysed by protocatechuate 3,4-dioxygenase, alpha subunit: pcaG (DEH84_10750); protocatechuate 3,4-dioxygenase, beta subunit: pcaH (DEH84_10755).
3'-AMP <=> Adenosine. 3'-AMP + H2O <=> Adenosine + Orthophosphate (R01562, EC 3.1.3.6). Catalysed by 5'/3'-nucleotidase: DEH84_05810.
3'-UMP <=> Uridine. 3'-UMP + H2O <=> Uridine + Orthophosphate (R01877, EC 3.1.3.6). Catalysed by 5'/3'-nucleotidase: DEH84_05810.
Cyanate <=> Carbamate. Cyanate + H+ + HCO3- <=> CO2 + Carbamate (R03546, EC 4.2.1.104). Catalysed by cyanate lyase: cynS (DEH84_00570).
Carbamate <=> Carbamoyl phosphate. ATP + Carbamate <=> ADP + Carbamoyl phosphate (R01395, EC 6.3.5.5). Catalysed by carbamoyl-phosphate synthase large subunit: carB; carbamoyl-phosphate synthase small subunit: DEH84_09455.
Hydrogen selenide <=> Selenophosphoric acid. ATP + Hydrogen selenide + H2O <=> AMP + Selenophosphoric acid + Orthophosphate (R03595, EC 2.7.9.3). Catalysed by selenide, water dikinase: DEH84_16160.
Linoleate <=> Phosphatidylcholine. Phosphatidylcholine + H2O <=> 1-Acyl-sn-glycero-3-phosphocholine + Linoleate (R07064, EC 3.1.1.4). Catalysed by phospholipase A1/A2: DEH84_16145.
Glutaminyl-tRNA <=> L-Glutamine. ATP + L-Glutamine + tRNA(Gln) <=> AMP + Diphosphate + Glutaminyl-tRNA (R03652, EC 6.1.1.18). Catalysed by glutaminyl-tRNA synthetase: DEH84_04085.
Phylloquinone <=> Phylloquinol. Phylloquinone + NADH + H+ <=> Phylloquinol + NAD+ (R03816, EC 1.6.5.2). Catalysed by NAD(P)H dehydrogenase (quinone): DEH84_13290.
Glutaminyl-tRNA <=> L-Glutamyl-tRNA(Gln). Glutaminyl-tRNA + L-Glutamate + Orthophosphate + ADP <=> L-Glutamyl-tRNA(Gln) + L-Glutamine + ATP + H2O (R03905, EC 6.3.5.7). Catalysed by aspartyl-tRNA(Asn)/glutamyl-tRNA(Gln) amidotransferase subunit A: DEH84_16055; aspartyl-tRNA(Asn)/glutamyl-tRNA(Gln) amidotransferase subunit B: gatB (DEH84_16060); aspartyl-tRNA(Asn)/glutamyl-tRNA(Gln) amidotransferase subunit C: DEH84_16050.
3'-CMP <=> Cytidine. 3'-CMP + H2O <=> Cytidine + Orthophosphate (R02370, EC 3.1.3.6). Catalysed by 5'/3'-nucleotidase: DEH84_05810.
3-Hydroxyisovaleryl-CoA <=> 3-Methylcrotonyl-CoA. 3-Hydroxyisovaleryl-CoA <=> 3-Methylcrotonyl-CoA + H2O (R04137, EC 4.2.1.17). Catalysed by enoyl-CoA hydratase: DEH84_14475; 3-hydroxyacyl-CoA dehydrogenase / enoyl-CoA hydratase / 3-hydroxybutyryl-CoA epimerase: DEH84_16665.
(2S,3S)-3-Hydroxy-2-methylbutanoyl-CoA <=> 2-Methylacetoacetyl-CoA. (2S,3S)-3-Hydroxy-2-methylbutanoyl-CoA + NAD+ <=> 2-Methylacetoacetyl-CoA + NADH + H+ (R04203, EC 1.1.1.35). Catalysed by 3-hydroxyacyl-CoA dehydrogenase / enoyl-CoA hydratase / 3-hydroxybutyryl-CoA epimerase: DEH84_16665.
(2S,3S)-3-Hydroxy-2-methylbutanoyl-CoA <=> 2-Methylbut-2-enoyl-CoA. (2S,3S)-3-Hydroxy-2-methylbutanoyl-CoA <=> 2-Methylbut-2-enoyl-CoA + H2O (R04204, EC 4.2.1.17). Catalysed by enoyl-CoA hydratase: DEH84_14475; 3-hydroxyacyl-CoA dehydrogenase / enoyl-CoA hydratase / 3-hydroxybutyryl-CoA epimerase: DEH84_16665.
2-Methylbut-2-enoyl-CoA <=> (S)-2-Methylbutanoyl-CoA. (S)-2-Methylbutanoyl-CoA + Acceptor <=> 2-Methylbut-2-enoyl-CoA + Reduced acceptor (R03172, EC 1.3.8.7). Catalysed by acyl-CoA dehydrogenase: DEH84_01075, DEH84_02160, DEH84_16675.
O-1-Alk-1-enyl-2-acyl-sn-glycero-3-phosphoethanolamine <=> 1-Alkenyl-2-acylglycerol. O-1-Alk-1-enyl-2-acyl-sn-glycero-3-phosphoethanolamine + H2O <=> 1-Alkenyl-2-acylglycerol + Ethanolamine phosphate (R07381, EC 3.1.4.3). Catalysed by phospholipase C: DEH84_05200.
5-Hydroxyindoleacetaldehyde <=> 5-Hydroxyindoleacetate. 5-Hydroxyindoleacetaldehyde + NAD+ + H2O <=> 5-Hydroxyindoleacetate + H+ + NADH (R04903, EC 1.2.1.3). Catalysed by aldehyde dehydrogenase (NAD+): DEH84_04290.
L-Selenocystathionine <=> Selenohomocysteine. L-Selenocystathionine + H2O <=> Selenohomocysteine + Ammonia + Pyruvate (R04941, EC 4.4.1.13). Catalysed by cysteine-S-conjugate beta-lyase: DEH84_07975.
Selenohomocysteine <=> L-Selenomethionine. Selenohomocysteine + 5-Methyltetrahydropteroyltri-L-glutamate <=> L-Selenomethionine + Tetrahydropteroyltri-L-glutamate (R09365, EC 2.1.1.13, 2.1.1.14). Catalysed by 5-methyltetrahydrofolate--homocysteine methyltransferase: DEH84_02340, DEH84_16580; 5-methyltetrahydropteroyltriglutamate--homocysteine methyltransferase: DEH84_15535.
L-Selenomethionine <=> Selenomethionyl-tRNA(Met). ATP + L-Selenomethionine + tRNA(Met) <=> AMP + Diphosphate + Selenomethionyl-tRNA(Met) (R04773, EC 6.1.1.10). Catalysed by methionyl-tRNA synthetase: DEH84_10985.
Guanosine 3'-phosphate <=> Guanosine. Guanosine 3'-phosphate + H2O <=> Guanosine + Orthophosphate (R02148, EC 3.1.3.6). Catalysed by 5'/3'-nucleotidase: DEH84_05810.
Ethanol <=> Acetaldehyde. Ethanol + 2 Ferricytochrome c <=> 2 Ferrocytochrome c + Acetaldehyde + 2 H+ (R05198, EC 1.1.2.8). Catalysed by alcohol dehydrogenase (cytochrome c): DEH84_18085.
trans-3-Chloroacrylic acid <=> trans-3-Chloroallyl aldehyde. trans-3-Chloroallyl aldehyde + H2O <=> trans-3-Chloroacrylic acid + 2 H+ (R05237, EC 1.2.1.3). Catalysed by aldehyde dehydrogenase (NAD+): DEH84_04290.
trans-3-Chloroallyl aldehyde <=> trans-3-Chloro-2-propene-1-ol. trans-3-Chloro-2-propene-1-ol + NAD+ <=> trans-3-Chloroallyl aldehyde + NADH + H+ (R05233, EC 1.1.1.1). Catalysed by S-(hydroxymethyl)glutathione dehydrogenase / alcohol dehydrogenase: DEH84_16445; alcohol dehydrogenase: DEH84_02685.
cis-3-Chloroacrylic acid <=> cis-3-Chloroallyl aldehyde. cis-3-Chloroallyl aldehyde + H2O <=> cis-3-Chloroacrylic acid + 2 H+ (R05238, EC 1.2.1.3). Catalysed by aldehyde dehydrogenase (NAD+): DEH84_04290.
cis-3-Chloroallyl aldehyde <=> cis-3-Chloro-2-propene-1-ol. cis-3-Chloro-2-propene-1-ol + NAD+ <=> cis-3-Chloroallyl aldehyde + NADH + H+ (R05234, EC 1.1.1.1). Catalysed by S-(hydroxymethyl)glutathione dehydrogenase / alcohol dehydrogenase: DEH84_16445; alcohol dehydrogenase: DEH84_02685.
Chloroacetic acid <=> Chloroacetaldehyde. Chloroacetaldehyde + NAD+ + H2O <=> Chloroacetic acid + NADH + H+ (R05286, EC 1.2.1.3). Catalysed by aldehyde dehydrogenase (NAD+): DEH84_04290.
Chloroacetaldehyde <=> 2-Chloroethanol. 2-Chloroethanol + 2 Ferricytochrome c <=> Chloroacetaldehyde + 2 Ferrocytochrome c + 2 H+ (R05285, EC 1.1.2.8). Catalysed by alcohol dehydrogenase (cytochrome c): DEH84_18085.
Chloroacetic acid <=> Glycolate. Chloroacetic acid + H2O <=> Glycolate + Hydrochloric acid (R05287, EC 3.8.1.2). Catalysed by 2-haloacid dehalogenase: DEH84_01135.
cis-2-Chloro-4-carboxymethylenebut-2-en-1,4-olide <=> 2-Chloromaleylacetate. cis-2-Chloro-4-carboxymethylenebut-2-en-1,4-olide + H2O <=> 2-Chloromaleylacetate (R05511, EC 3.1.1.45). Catalysed by carboxymethylenebutenolidase: DEH84_14640.
1-(1-Alkenyl)-sn-glycero-3-phosphoethanolamine <=> O-1-Alk-1-enyl-2-acyl-sn-glycero-3-phosphoethanolamine. O-1-Alk-1-enyl-2-acyl-sn-glycero-3-phosphoethanolamine + H2O <=> 1-(1-Alkenyl)-sn-glycero-3-phosphoethanolamine + Carboxylate (R07379, EC 3.1.1.4). Catalysed by phospholipase A1/A2: DEH84_16145.
2-Fluorobenzoate <=> 2-Fluorocyclohexadiene-cis,cis-1,2-diol-1-carboxylate. 2-Fluorobenzoate + NADH + H+ + Oxygen <=> 2-Fluorocyclohexadiene-cis,cis-1,2-diol-1-carboxylate + NAD+ (R08100, EC 1.14.12.10). Catalysed by benzoate/toluate 1,2-dioxygenase subunit alpha: benA; benzoate/toluate 1,2-dioxygenase subunit beta: benB; benzoate/toluate 1,2-dioxygenase reductase component: DEH84_15070.
3-Fluorobenzoate <=> 5-Fluorocyclohexadiene-cis,cis-1,2-diol-1-carboxylate. 3-Fluorobenzoate + NADH + H+ + Oxygen <=> 5-Fluorocyclohexadiene-cis,cis-1,2-diol-1-carboxylate + NAD+ (R08109, EC 1.14.12.10). Catalysed by benzoate/toluate 1,2-dioxygenase subunit alpha: benA; benzoate/toluate 1,2-dioxygenase subunit beta: benB; benzoate/toluate 1,2-dioxygenase reductase component: DEH84_15070.
5-Fluorocyclohexadiene-cis,cis-1,2-diol-1-carboxylate <=> 4-Fluorocatechol. 5-Fluorocyclohexadiene-cis,cis-1,2-diol-1-carboxylate + NAD+ <=> 4-Fluorocatechol + NADH + CO2 + H+ (R08112, EC 1.3.1.25). Catalysed by dihydroxycyclohexadiene carboxylate dehydrogenase: DEH84_15075.
4-Fluorocatechol <=> 3-Fluoro-cis,cis-muconate. 4-Fluorocatechol + Oxygen <=> 3-Fluoro-cis,cis-muconate (R08115, EC 1.13.11.1). Catalysed by catechol 1,2-dioxygenase: DEH84_02745, catA.
3-Fluoro-cis,cis-muconate <=> 4-Fluoromuconolactone (R08116, EC 5.5.1.1). Catalysed by muconate cycloisomerase: DEH84_02735.
4-Fluoromuconolactone <=> 2-Maleylacetate. 4-Fluoromuconolactone + H2O <=> 2-Maleylacetate + Hydrofluoric acid (R08121, EC 3.1.1.45). Catalysed by carboxymethylenebutenolidase: DEH84_14640.
4-Fluorobenzoate <=> 4-Fluorocyclohexadiene-cis,cis-1,2-diol-1-carboxylate. 4-Fluorobenzoate + NADH + H+ + Oxygen <=> 4-Fluorocyclohexadiene-cis,cis-1,2-diol-1-carboxylate + NAD+ (R08110, EC 1.14.12.10). Catalysed by benzoate/toluate 1,2-dioxygenase subunit alpha: benA; benzoate/toluate 1,2-dioxygenase subunit beta: benB; benzoate/toluate 1,2-dioxygenase reductase component: DEH84_15070.
4-Fluorocyclohexadiene-cis,cis-1,2-diol-1-carboxylate <=> 4-Fluorocatechol. 4-Fluorocyclohexadiene-cis,cis-1,2-diol-1-carboxylate + NAD+ <=> 4-Fluorocatechol + NADH + CO2 + H+ (R08113, EC 1.3.1.25). Catalysed by dihydroxycyclohexadiene carboxylate dehydrogenase: DEH84_15075.
FADH2 <=> FAD. FADH2 + NAD+ <=> FAD + NADH + H+ (R09748, EC 1.5.1.36). Catalysed by flavin-dependent trigonelline monooxygenase, reductase component: DEH84_18615.
(S)-2-Aminobutanoate <=> 2-Oxobutanoate. (S)-2-Aminobutanoate + 2-Oxoglutarate <=> 2-Oxobutanoate + L-Glutamate (R10991, EC 2.6.1.42). Catalysed by branched-chain amino acid aminotransferase: DEH84_15025.
(S)-2-Aminobutanoate <=> gamma-L-Glutamyl-L-2-aminobutyrate. ATP + L-Glutamate + (S)-2-Aminobutanoate <=> ADP + Orthophosphate + gamma-L-Glutamyl-L-2-aminobutyrate (R10993, EC 6.3.2.2). Catalysed by glutamate---cysteine ligase: gshA.
gamma-L-Glutamyl-L-2-aminobutyrate <=> Ophthalmate. ATP + gamma-L-Glutamyl-L-2-aminobutyrate + Glycine <=> ADP + Orthophosphate + Ophthalmate (R10994, EC 6.3.2.3). Catalysed by glutathione synthase: DEH84_13665.
H. pylori KDO2-lipid IVA <=> Stearoyl-KDO2-lipid IVA. Octadecanoyl-[acyl-carrier protein] + H. pylori KDO2-lipid IVA <=> Stearoyl-KDO2-lipid IVA + Acyl-carrier protein (R12193, EC 2.3.1.-). Catalysed by Kdo2-lipid IVA lauroyltransferase/acyltransferase: DEH84_17155, DEH84_17160.
Acyl-[acyl-carrier protein] <=> Acyl phosphate. Acyl-[acyl-carrier protein] + Orthophosphate <=> Acyl phosphate + Acyl-carrier protein (R12240, EC 2.3.1.274). Catalysed by phosphate acyltransferase: DEH84_07425.
Acyl-[acyl-carrier protein] + Malonyl-[acyl-carrier protein] <=> 3-Oxoacyl-[acyl-carrier protein] + CO2 + Acyl-carrier protein (R02768, EC 2.3.1.179). Catalysed by 3-oxoacyl-[acyl-carrier-protein] synthase II: fabF.

[Other genes on the map]
ccoN (DEH84_06505): cytochrome-c oxidase, cbb3-type subunit I [K00404; EC 7.1.1.9]
ccoO (DEH84_06510): cytochrome-c oxidase, cbb3-type subunit II [K00405]
ccoP (DEH84_06520): cytochrome-c oxidase, cbb3-type subunit III [K00406]
DEH84_06515: CcoQ/FixQ family Cbb3-type cytochrome c oxidase assembly chaperone [K00407]
petA (DEH84_05340): ubiquinol-cytochrome c reductase iron-sulfur subunit [K00411; EC 7.1.1.8]
DEH84_05345: cytochrome b [K00412]
DEH84_05350: cytochrome c1 [K00413]
DEH84_12820: acyl-CoA desaturase [K00507; EC 1.14.19.1]
DEH84_15950: F0F1 ATP synthase subunit A [K02108]
DEH84_15940: F0F1 ATP synthase subunit B [K02109]
DEH84_15945: F0F1 ATP synthase subunit C [K02110]
DEH84_15930: F0F1 ATP synthase subunit alpha [K02111; EC 7.1.2.2, 7.2.2.1]
atpD (DEH84_15920): F0F1 ATP synthase subunit beta [K02112; EC 7.1.2.2, 7.2.2.1]
DEH84_15935: F0F1 ATP synthase subunit delta [K02113]
DEH84_15915: F0F1 ATP synthase subunit epsilon [K02114]
DEH84_15925: F0F1 ATP synthase subunit gamma [K02115]
DEH84_04600: cytochrome c oxidase assembly protein [K02258]
ctaD (DEH84_04595): cytochrome c oxidase subunit I [K02274; EC 7.1.1.9]
coxB (DEH84_04590): cytochrome c oxidase subunit II [K02275; EC 7.1.1.9]
coxB (DEH84_07145): cytochrome c oxidase subunit II [K02275; EC 7.1.1.9]
DEH84_02180: cytochrome C oxidase subunit III [K02276; EC 7.1.1.9]
DEH84_04610: cytochrome c oxidase subunit 3 [K02276; EC 7.1.1.9]
DEH84_07950: RbsD or FucU transport [K02431; EC 5.1.3.29]
waaC (DEH84_13775): lipopolysaccharide heptosyltransferase I [K02841; EC 2.4.99.23]
DEH84_13725: heptosyltransferase [K02843; EC 2.4.99.24]
DEH84_13730: hypothetical protein [K02843; EC 2.4.99.24]
DEH84_15440: cell division protein [K03587; EC 3.4.16.4]
DEH84_15340: monofunctional biosynthetic peptidoglycan transglycosylase [K03814; EC 2.4.99.28]
DEH84_11525: FAD-dependent oxidoreductase [K03885; EC 1.6.5.9]
DEH84_12350: penicillin-binding protein [K05366; EC 2.4.99.28, 3.4.16.4]
DEH84_13040: penicillin-binding protein [K05366; EC 2.4.99.28, 3.4.16.4]
pbpC (DEH84_00195): penicillin-binding protein 1C [K05367; EC 2.4.99.28]
mrdA (DEH84_16015): penicillin-binding protein 2 [K05515; EC 3.4.16.4]
DEH84_01565: peptidase [K07258; EC 3.4.16.4]
DEH84_09130: serine-type D-Ala-D-Ala carboxypeptidase [K07258; EC 3.4.16.4]
DEH84_01515: peptidase M15 [K07259; EC 3.4.16.4, 3.4.21.-]
DEH84_05435: cytochrome C [K08738]
DEH84_06415: hypothetical protein [K08738]
DEH84_11320: cytochrome C biogenesis protein CcsA [K08738]
DEH84_12040: cytochrome C552 [K08738]
DEH84_02410: hypothetical protein [K13687; EC 2.4.2.-]
ctaD (DEH84_07140): cytochrome c oxidase subunit I [K15408; EC 7.1.1.9]
DEH84_11855: acyl-CoA desaturase [K22769; EC 1.14.19.-]
DEH84_03395: hypothetical protein [K22770]
DEH84_11850: hypothetical protein [K22770]
DEH84_18280: sterol-binding protein [K24843]

The pathway described above: Metabolic pathways - Aquabacterium olei
KEGG pathway aon01100

[Modules complete in this genome]
Valine/isoleucine biosynthesis, pyruvate => valine / 2-oxobutanoate => isoleucine (M00019)
Serine biosynthesis, glycerate-3P => serine (M00020)
Cysteine biosynthesis, serine => cysteine (M00021)
Shikimate pathway, phosphoenolpyruvate + erythrose-4P => chorismate (M00022)
Tryptophan biosynthesis, chorismate => tryptophan (M00023)
Phenylalanine biosynthesis, chorismate => phenylpyruvate => phenylalanine (M00024)
Tyrosine biosynthesis, chorismate => HPP => tyrosine (M00025)
Tetrahydrofolate biosynthesis, GTP => THF (M00126)
Histidine biosynthesis, PRPP => histidine (M00026)
Ornithine biosynthesis, glutamate => ornithine (M00028)
Pyrimidine degradation, uracil => beta-alanine, thymine => 3-aminoisobutanoate (M00046)
De novo purine biosynthesis, PRPP + glutamine => IMP (M00048)
Adenine ribonucleotide biosynthesis, IMP => ADP,ATP (M00049)
Guanine ribonucleotide biosynthesis, IMP => GDP,GTP (M00050)
Pyrimidine ribonucleotide biosynthesis, UMP => UDP/UTP,CDP/CTP (M00052)
Cytochrome c oxidase, cbb3-type (M00156)
Deoxyribonucleotide biosynthesis, ADP/GDP/CDP/UDP => dATP/dGTP/dCTP/dUTP (M00053)
beta-Oxidation, acyl-CoA synthesis (M00086)
CMP-KDO biosynthesis, ribulose-5P => CMP-KDO (M00063)
NADH:quinone oxidoreductase, prokaryotes (M00144)
Succinate dehydrogenase, prokaryotes (M00149)
Citrate cycle, first carbon oxidation, oxaloacetate => 2-oxoglutarate (M00010)
Citrate cycle, second carbon oxidation, 2-oxoglutarate => oxaloacetate (M00011)
Glyoxylate cycle (M00012)
Glycolysis, core module involving three-carbon compounds (M00002)
Gluconeogenesis, oxaloacetate => fructose-6P (M00003)
PRPP biosynthesis, ribose-5P => PRPP (M00005)
NAD biosynthesis, aspartate => quinolinate => NAD (M00115)
Glutathione biosynthesis, glutamate => glutathione (M00118)
Pentose phosphate pathway, non-oxidative phase, fructose-6P => ribose-5P (M00007)
Entner-Doudoroff pathway, glucose-6P => glyceraldehyde-3P + pyruvate (M00008)
Citrate cycle (TCA cycle, Krebs cycle) (M00009)
Proline biosynthesis, glutamate => proline (M00015)
Lysine biosynthesis, succinyl-DAP pathway, aspartate => lysine (M00016)
Threonine biosynthesis, aspartate => homoserine => threonine (M00018)
Coenzyme A biosynthesis, pantothenate => CoA (M00120)
Heme biosynthesis, plants and bacteria, glutamate => heme (M00121)
Cobalamin biosynthesis, cobyrinate a,c-diamide => cobalamin (M00122)
Biotin biosynthesis, pimeloyl-ACP/CoA => biotin (M00123)
Denitrification, nitrate => nitrogen (M00529)
Benzoate degradation, cyclohexanecarboxylic acid =>pimeloyl-CoA (M00540)
Cytochrome bc1 complex respiratory unit (M00151)
Cytochrome c oxidase, prokaryotes (M00155)
Glycine cleavage system (M00621)
Dissimilatory nitrate reduction, nitrate => ammonia (M00530)
Benzoate degradation, benzoate => catechol / methylbenzoate => methylcatechol (M00551)
Catechol ortho-cleavage, catechol => 3-oxoadipate (M00568)
Isoleucine biosynthesis, threonine => 2-oxobutanoate => isoleucine (M00570)
F-type ATPase, prokaryotes and chloroplasts (M00157)
Phosphate acetyltransferase-acetate kinase pathway, acetyl-CoA => acetate (M00579)
Leucine biosynthesis, 2-oxoisovalerate => 2-oxoisocaproate (M00432)
Fatty acid biosynthesis, initiation (M00082)
Fatty acid biosynthesis, elongation (M00083)
CAM (Crassulacean acid metabolism), dark (M00168)
Pyruvate oxidation, pyruvate => acetyl-CoA (M00307)
beta-Oxidation (M00087)
Phosphatidylethanolamine (PE) biosynthesis, PA => PS => PE (M00093)
Reductive pentose phosphate cycle (Calvin cycle) (M00165)
CAM (Crassulacean acid metabolism), light (M00169)
Arginine biosynthesis, ornithine => arginine (M00844)
dTDP-L-Rha biosynthesis, Glc-1P => dTDP-L-Rha (M00793)
Lipoic acid biosynthesis, plants and bacteria, octanoyl-ACP => dihydrolipoyl-E2/H (M00881)
Molybdenum cofactor biosynthesis, GTP => molybdenum cofactor (M00880)
Pyrimidine deoxyribonucleotide biosynthesis, UDP => dTTP (M00938)
Proline degradation, proline => glutamate (M00970)
Guanine ribonucleotide degradation, GMP => Urate (M00959)
UDP-GlcNAc biosynthesis, prokaryotes, Fru-6P => UDP-GlcNAc (M00909)
Adenine ribonucleotide degradation, AMP => Urate (M00958)
Ubiquinone biosynthesis, O2-independent, prokaryotes, chorismate (+ polyprenyl-PP) => ubiquinol (M00989)
UDP-MurNAc biosynthesis, Fru-6P => UDP-MurNAc (M00995)
GDP-L-Fuc biosynthesis, GDP-Man => GDP-L-Fuc (M01016)
GDP-DDmanHep biosynthesis, sedoheptulose-7P => GDP-DDmanHep (M01028)
PreQ1 biosynthesis, GTP => 7-Aminomethyl-7-deazaguanine (M00988)
UDP-GlcA/GalA biosynthesis, UDP-Glc => UDP-GlcA => UDP-GalA (M00999)
UDP-MurNAc biosynthesis, anhMurNAc => UDP-MurNAc (M00996)
UDP-Galf biosynthesis, UDP-Glc => UDP-Galf (M01004)
Methylcitrate cycle (M00982)
GDP-Man biosynthesis, Fru-6P => GDP-Man (M01000)
